One subsystem of KBase model GCF_000012505.1, a genome-scale metabolic model of Synechococcus sp. CC9902: 15 reactions and 11 genes.
The model file names no subsystems; reactions are grouped by the subsystem or pathway that their identifiers have in BiGG, VMH, KEGG or MetaCyc, so a group may be only a fragment of its pathway.

reaction | equation | compartment | EC | gene rule | PMID
solanesyl-diphosphate:4-hydroxybenzoate nonaprenyltransferase | 4-Hydroxybenzoate + Solanesyl diphosphate <-> PPi + H+ + Nonaprenyl-4-hydroxybenzoate | cytosol | 2.5.1.39 | SYNCC9902_RS08790 | -
L-Tyrosine:2-oxoglutarate aminotransferase | 2-Oxoglutarate + L-Tyrosine <-> L-Glutamate + p-hydroxyphenylpyruvate | cytosol | 2.6.1.1, 2.6.1.5, 2.6.1.57 | (SYNCC9902_RS05930 and SYNCC9902_RS08960) or SYNCC9902_RS10795 | -
all-trans-octaprenyl-diphosphate:4-hydroxybenzoate 3-octaprenyltransferase | 4-Hydroxybenzoate + Farnesylfarnesylgeraniol -> PPi + H+ + 3-Octaprenyl-4-hydroxybenzoate | cytosol | 2.5.1.-, 2.5.1.39 | SYNCC9902_RS08790 | -
3-octaprenyl-4-hydroxybenzoate carboxy-lyase | H+ + 3-Octaprenyl-4-hydroxybenzoate -> CO2 + 2-Octaprenylphenol | cytosol | 4.1.1.- | SYNCC9902_RS06650 or SYNCC9902_RS05845 | -
Chorismate hydroxymutase | Chorismate <-> Isochorismate | cytosol | 5.4.4.2, 5.4.99.6 | SYNCC9902_RS10740 | -
2-succinyl-5-enolpyruvyl-6-hydroxy-3-cyclohexene-1-carboxylate synthase | 2-Oxoglutarate + H+ + Isochorismate -> CO2 + 2-Succinyl-5-enolpyruvyl-6-hydroxy-3-cyclohexene-1-carboxylate | cytosol | 2.2.1.9 | SYNCC9902_RS06695 | -
2-succinyl-6-hydroxy-2,4-cyclohexadiene-1-carboxylate synthase | 2-Succinyl-5-enolpyruvyl-6-hydroxy-3-cyclohexene-1-carboxylate -> Pyruvate + SHCHC | cytosol | 4.2.99.20 | - | -
(1R,6R)-6-hydroxy-2-succinylcyclohexa-2,4-diene-1-carboxylate hydrolyase (2-succinylbenzoate-forming) | SHCHC -> H2O + Succinylbenzoate | cytosol | 4.2.1.113 | SYNCC9902_RS10730 | -
O-Succinylbenzoate:CoA ligase (AMP-forming) | ATP + CoA + Succinylbenzoate -> PPi + AMP + H+ + Succinylbenzoyl-CoA | cytosol | 6.2.1.26 | SYNCC9902_RS10725 | -
O-Succinylbenzoyl-CoA 1,4-dihydroxy-2-naphthoate-lyase | Succinylbenzoyl-CoA -> CoA + 1-4-Dihydroxy-2-naphthoate | cytosol | 4.1.3.36 | SYNCC9902_RS06690 | -
4-(2-carboxyphenyl)-4-oxobutanoyl-CoA dehydratase (cyclizing) | H+ + Succinylbenzoyl-CoA -> H2O + 1,4-Dihydroxy-2-naphthoyl-CoA | cytosol | 4.1.3.36 | SYNCC9902_RS06690 | -
rxn03397_c0 | S-Adenosyl-L-methionine + 2-Octaprenyl-6-methoxy-1,4-benzoquinone -> S-Adenosyl-homocysteine + H+ + 2-Octaprenyl-3-methyl-6-methoxy-1,4-benzoquinone | cytosol | 2.1.1.201 | - | -
2-Octaprenyl-3-methyl-6-methoxy-1,4-benzoquinone ,NADPH2:oxygen oxidoreductase | NADPH + O2 + H+ + 2-Octaprenyl-3-methyl-6-methoxy-1,4-benzoquinone -> H2O + NADP + 2-Octaprenyl-3-methyl-5-hydroxy-6-methoxy-1,4-benzoquinone | cytosol | 1.14.13.- | - | -
3-demethylubiquinone-9 3-o-methyltransferase | S-Adenosyl-L-methionine + 2-Octaprenyl-3-methyl-5-hydroxy-6-methoxy-1,4-benzoquinone -> S-Adenosyl-homocysteine + H+ + Ubiquinone-8 | cytosol | 2.1.1.64 | - | -
S-adenosyl-L-methionine:3-(all-trans-octaprenyl)benzene-1,2-diol 2-O-methyltransferase | S-Adenosyl-L-methionine + 2-Octaprenyl-6-hydroxyphenol -> S-Adenosyl-homocysteine + H+ + 2-Octaprenyl-6-methoxyphenol | cytosol | 2.1.1.222 | - | -

Subsystem: Ubiquinone and other terpenoid-quinone biosynthesis